One subsystem of AGORA2 Enterococcus faecium C309, a genome-scale metabolic model of Enterococcus faecium C309, version 2.01: 7 reactions and 21 genes.

1. (2E,6E)-farnesyl-diphosphate diphosphate-lyase(alpha-farnesene-forming)
   Farnesyl diphosphate <-> alpha-Farnesene + Diphosphate  (cytosol)
   Genes: aroC or Y51_RS0108785

2. Hydroxymethylglutaryl CoA reductase (ir), EC 1.1.1.88
   2 H+ + Hydroxymethylglutaryl-CoA + 2 NADH -> CoA + (R)-mevalonate + 2 NAD+  (cytosol)
   Genes: Y51_RS0108670
   MetaNetX MNXR14942

3. Mevalonate Kinase (ATP) Cytosol
   ATP + (R)-mevalonate -> (R)-5-phosphonatomevalonate(3-) + ADP + H+  (cytosol)
   Genes: (mvk or Y51_RS0106540) or (Y51_RS0101615 or Y51_RS0115875 or Y51_RS0103530 or E6A31_RS03055 or Y51_RS0111555 or Y51_RS0101740 or E6A31_RS12075 or E6A31_RS00220 or WP_002292418.1)
   MetaNetX MNXR3507

4. Phosphomevalonate Kinase, Cytosol
   (R)-5-phosphonatomevalonate(3-) + ATP -> (R)-5-Diphosphomevalonate + ADP  (cytosol)
   Genes: Y51_RS0106530 or E6A31_RS01105
   MetaNetX MNXR69766

5. Diphosphomevalonate Decarboxylase, Cytosol
   (R)-5-Diphosphomevalonate + ATP -> ADP + CO2 + Isopentenyl diphosphate + phosphate  (cytosol)
   Genes: WP_002288232.1 or Y51_RS0106535
   MetaNetX MNXR68753

6. Isopentenyl-Diphosphate D-Isomerase, EC 5.3.3.2
   Isopentenyl diphosphate <-> Dimethylallyl diphosphate  (cytosol)
   Genes: Y51_RS0106525
   Rhea 23287; KEGG R01123; MetaNetX MNXR100796

7. Hydroxymethylglutaryl CoA synthase, EC 2.3.3.10
   CoA + H+ + Hydroxymethylglutaryl-CoA <-> Acetoacetyl-CoA + Acetyl-CoA + H2O  (cytosol)
   Genes: E6A31_RS04970 or Y51_RS0108675
   MetaNetX MNXR100660

Subsystem: Squalene and cholesterol synthesis